One subsystem of Model Exported from COBRA Toolbox (emilpaulitz/PCM), a genome-scale metabolic model of Arabidopsis thaliana: 4 reactions and 6 genes.

reaction | equation | compartment | EC | gene rule | PMID
UDPG epimerase | UDP-Glucose ⇌ UDP-alpha-D-galactose | chloroplast | 5.1.3.2 | - | -
UDP-glucose:alpha-D-galactose-1-phosphate uridylyltransferase | UDP-Glucose + alpha-D-Galactose 1-phosphate ⇌ UDP-alpha-D-galactose + 2 H+, proton + Glucose 1-phosphate | chloroplast | 2.7.7.12 | - | -
UTP:alpha-D-galactose-1-phosphate uridylyltransferase | Uridine triphosphate + alpha-D-Galactose 1-phosphate ⇌ Diphosphate, Pyrophosphate + UDP-alpha-D-galactose + H+, proton | chloroplast | 2.7.7.10, 2.7.7.64 | Potri.002G077400 or Potri.005G183200 or Potri.019G034400 or Potri.006G233200 | -
ATP:alpha-D-galactose 1-phosphotransferase | Adenosine 5-triphosphate + H+, proton + alpha-D-Galactose ⇌ Adenosine 5-diphosphate + alpha-D-Galactose 1-phosphate | chloroplast | 2.7.1.6 | Potri.008G102800 or Potri.010G148100 | -

Genes: Potri.008G102800, Potri.010G148100, Potri.002G077400, Potri.005G183200, Potri.019G034400, Potri.006G233200

Subsystem: MetaCyc:stachyose degradation